results_no_weight_file (opencobra/cobratoolbox): detoxification of reactive carbonyls in chloroplasts
Organism: Escherichia coli str. K-12 substr. MG1655
3 reactions.
The model file names no subsystems; reactions are grouped by the subsystem or pathway that their identifiers have in BiGG, VMH, KEGG or MetaCyc, so a group may be only a fragment of its pathway.

1. Allyl-alcohol:NADP+ oxidoreductase (R03572)
   NADP+ + 2-Propen-1-ol <-> H+ + NADPH + Propenal  (cytosol)

2. Allyl-alcohol:NADP+ oxidoreductase (R03572_e)
   NADP+ + 2-Propen-1-ol <-> H+ + NADPH + Propenal  (extracellular space)

3. Allyl-alcohol:NADP+ oxidoreductase (R03572_p)
   NADP+ + 2-Propen-1-ol <-> H+ + NADPH + Propenal  (periplasm)